One subsystem of Gut microbiome atlas model msp_1160, a genome-scale metabolic model of [Clostridiaceae] bacterium CIM:MAG 987 / [Clostridium] sp. CAG:533 (metagenomic species pangenome msp_1160): 9 reactions.
The model file names no subsystems; reactions are grouped by the subsystem or pathway that their identifiers have in BiGG, VMH, KEGG or MetaCyc, so a group may be only a fragment of its pathway.

1. N6-Acetyl-LL-2,6-diaminoheptanedioate amidohydrolase, EC 3.5.1.47
   H2O + N-acetyl-LL-2,6-diaminopimelate -> Acetate + LL-2,6-Diaminopimelate  (cytosol)

2. N-Succinyl-LL-2,6-diaminoheptanedioate amidohydrolase, EC 3.5.1.18
   H2O + N-Succinyl-L-2,6-diaminopimelate <-> Succinate + LL-2,6-Diaminopimelate  (cytosol)

3. LL-2,6-Diaminoheptanedioate 2-epimerase, EC 5.1.1.7
   LL-2,6-Diaminopimelate <-> meso-2,6-Diaminopimelate  (cytosol)

4. meso-2,6-Diaminoheptanedioate carboxy-lyase, EC 4.1.1.20
   H+ + meso-2,6-Diaminopimelate -> CO2 + L-Lysine  (cytosol)

5. UDP-N-acetylmuramoyl-L-alanyl-D-glutamate:meso-2,6-, EC 6.3.2.13
   ATP + meso-2,6-Diaminopimelate + UDP-N-acetylmuramoyl-L-alanyl-D-glutamate -> ADP + Phosphate + H+ + UDP-N-acetylmuramoyl-L-alanyl-D-gamma-glutamyl-meso-2-6-diaminopimelate  (cytosol)

6. UDP-N-acetylmuramoyl-L-alanyl-D-glutamyl-meso-2,6-, EC 6.3.2.10, 6.3.2.15
   ATP + Ala-Ala + UDP-N-acetylmuramoyl-L-alanyl-D-gamma-glutamyl-meso-2-6-diaminopimelate -> ADP + Phosphate + H+ + UDP-N-acetylmuramoyl-L-alanyl-D-glutamyl-6-carboxy-L-lysyl-D-alanyl- D-alanine  (cytosol)

7. 2,3,4,5-Tetrahydrodipicolinate:NADP+ oxidoreductase, EC 1.3.1.26
   NADP + tetrahydrodipicolinate <-> NADPH + H+ + Dihydrodipicolinate  (cytosol)

8. Acetyl-CoA:L-2,3,4,5-tetrahydrodipicolinate N2-acetyltransferase, EC 2.3.1.89
   H2O + Acetyl-CoA + tetrahydrodipicolinate <-> CoA + L-2-Acetamido-6-oxopimelate  (cytosol)

9. Acetyl-L,L-diaminopimelate aminotransferase, EC 2.6.1.-
   2-Oxoglutarate + N-acetyl-LL-2,6-diaminopimelate <-> L-Glutamate + L-2-Acetamido-6-oxopimelate  (cytosol)

Subsystem: Lysine biosynthesis